Purine metabolism in an organism or community that the file does not name
Subsystem of Model Exported from COBRA Toolbox (FLAGlab/MetaPeNTACore), a genome-scale metabolic model of an organism or community that the file does not name. It holds 5 reactions and 65 genes.
The model file names no subsystems; reactions are grouped by the subsystem or pathway that their identifiers have in BiGG, VMH, KEGG or MetaCyc, so a group may be only a fragment of its pathway.

- H2O + ATP -> H+ + ADP + phosphate in the cytosol. ATP phosphohydrolase (protein-secreting) (EC 3.6.1.15, 3.6.1.3), encoded by G_PHVUL.010G116600 [PHVUL.010G116600] or G_PHVUL.003G146400 [PHVUL.003G146400] or G_PHVUL.003G172100 [PHVUL.003G172100] or G_PHVUL.003G194800 [PHVUL.003G194800] or G_PHVUL.003G210300 [PHVUL.003G210300] or G_PHVUL.003G256600 [PHVUL.003G256600] or G_PHVUL.009G167100 [PHVUL.009G167100] or G_PHVUL.009G159300 [PHVUL.009G159300] or G_PHVUL.009G048700 [PHVUL.009G048700] or G_PHVUL.009G048600 [PHVUL.009G048600] or G_PHVUL.009G139100 [PHVUL.009G139100] or G_PHVUL.005G042400 [PHVUL.005G042400] or G_PHVUL.005G131600 [PHVUL.005G131600] or G_PHVUL.005G069600 [PHVUL.005G069600] or G_PHVUL.011G084000 [PHVUL.011G084000] or G_PHVUL.011G054900 [PHVUL.011G054900] or G_PHVUL.011G136100 [PHVUL.011G136100] or G_PHVUL.011G043100 [PHVUL.011G043100] or G_PHVUL.011G174800 [PHVUL.011G174800] or G_PHVUL.008G044800 [PHVUL.008G044800] or G_PHVUL.008G290000 [PHVUL.008G290000] or G_PHVUL.008G016200 [PHVUL.008G016200] or G_PHVUL.008G044900 [PHVUL.008G044900] or G_PHVUL.004G024800 [PHVUL.004G024800] or G_PHVUL.004G025000 [PHVUL.004G025000] or G_PHVUL.004G024900 [PHVUL.004G024900] or G_PHVUL.004G024700 [PHVUL.004G024700] or G_PHVUL.004G102900 [PHVUL.004G102900] or G_PHVUL.004G103500 [PHVUL.004G103500] or G_PHVUL.007G106400 [PHVUL.007G106400] or G_PHVUL.007G076300 [PHVUL.007G076300] or G_PHVUL.001G075200 [PHVUL.001G075200] or G_PHVUL.006G145500 [PHVUL.006G145500] or G_PHVUL.006G220700 [PHVUL.006G220700] or G_PHVUL.006G127800 [PHVUL.006G127800] or G_PHVUL.006G115600 [PHVUL.006G115600] or G_PHVUL.006G000500 [PHVUL.006G000500] or G_PHVUL.002G161000 [PHVUL.002G161000] or G_PHVUL.002G294200 [PHVUL.002G294200] or G_PHVUL.002G116601 [PHVUL.002G116601] or G_PHVUL.002G165700 [PHVUL.002G165700] or G_PHVUL.002G166100 [PHVUL.002G166100] or G_PHVUL.002G166000 [PHVUL.002G166000] or G_PHVUL.002G165800 [PHVUL.002G165800] or G_PHVUL.001G099900 [PHVUL.001G099900] or G_PHVUL.001G100100 [PHVUL.001G100100] or G_PHVUL.002G084900 [PHVUL.002G084900] or G_PHVUL.002G120700 [PHVUL.002G120700].
- H2O + ATP -> H+ + AMP + diphosphate in the cytosol. ATP pyrophosphohydrolase (EC 3.6.1.8), encoded by G_PHVUL.010G082100 [PHVUL.010G082100] or G_PHVUL.003G126800 [PHVUL.003G126800] or G_PHVUL.003G135600 [PHVUL.003G135600] or G_PHVUL.L000462 [PHVUL.L000462] or G_PHVUL.009G231500 [PHVUL.009G231500] or G_PHVUL.005G165000 [PHVUL.005G165000] or G_PHVUL.011G067900 [PHVUL.011G067900] or G_PHVUL.011G169700 [PHVUL.011G169700] or G_PHVUL.008G013800 [PHVUL.008G013800] or G_PHVUL.007G062500 [PHVUL.007G062500] or G_PHVUL.001G128600 [PHVUL.001G128600] or G_PHVUL.002G303900 [PHVUL.002G303900] or G_PHVUL.007G236950 [PHVUL.007G236950] or G_PHVUL.004G176900 [PHVUL.004G176900] or G_PHVUL.011G014800 [PHVUL.011G014800] or G_PHVUL.003G210800 [PHVUL.003G210800].
- ATP + ammonium + hydrogencarbonate <-> H+ + H2O + ADP + carbamoyl phosphate in the cytosol. ATP:carbamate phosphotransferase (EC 2.7.2.2), no gene assigned.
- H2O + ADP <-> H+ + phosphate + AMP in the cytosol. ATP pyrophosphohydrolase (EC 3.6.1.5), encoded by G_PHVUL.001G099900 [PHVUL.001G099900] or G_PHVUL.001G100100 [PHVUL.001G100100] or G_PHVUL.002G084900 [PHVUL.002G084900] or G_PHVUL.002G120700 [PHVUL.002G120700].
- ATP + ammonium + XMP <-> 2 H+ + AMP + diphosphate + GMP in the cytosol. Xanthosine-5'-phosphate:ammonia ligase (AMP-forming), encoded by G_PHVUL.002G290100 [PHVUL.002G290100].